TCA cycle I (prokaryotic) in Ruminococcus sp. 5
Subsystem of Generated by homology with MetaCyc database (JunGeng/Microbiota-D3), a genome-scale metabolic model of Ruminococcus sp. 5. It holds 3 reactions and 4 genes.

reaction | equation | compartment | EC | gene rule | PMID
citrate synthase | acetyl-CoA + oxaloacetate + H2O -> citrate + CoA + H+ | system | 2.3.3.16, 2.3.3.1 | WP_008703524.1 or WP_020993894.1 | -
isocitrate dehydrogenase;NADP-dependent isocitrate dehydrogenase;NADP+-dependent isocitrate dehydrogenase | NADP+ + D-threo-isocitrate <-> 2-oxoglutarate + CO2 + NADPH | system | 1.1.1.42 | WP_008703938.1 | -
succinate dehydrogenase (quinone) | ETR-Quinones + succinate -> ETR-Quinols + fumarate | system | 1.3.5.1 | WP_008703785.1 | -

Genes: WP_008703524.1, WP_020993894.1, WP_008703938.1, WP_008703785.1